Variovorax_paradoxus_EPS_SEED_model (yw595/SEED): Glutathione metabolism
Organism: Variovorax paradoxus EPS
6 reactions and 13 genes.
The model file names no subsystems; reactions are grouped by the subsystem or pathway that their identifiers have in BiGG, VMH, KEGG or MetaCyc, so a group may be only a fragment of its pathway.

- H2O2 + 2 GSH -> 2 H2O + Oxidized glutathione in the cytosol. Glutathione:hydrogen-peroxide oxidoreductase (EC 1.11.1.9), encoded by (peg.5965) or (peg.232).
- NADP + 2 GSH <-> NADPH + H+ + Oxidized glutathione in the cytosol. glutathione:NADP+ oxidoreductase (EC 1.8.1.7), encoded by peg.5711.
- H2O + GSH <-> L-Glutamate + Cys-Gly in the cytosol. glutathione hydralase (periplasmic) (EC 2.3.2.2), encoded by (peg.1833) or (peg.2007) or (peg.1387).
- ATP + L-Glutamate + L-Cysteine -> ADP + Phosphate + H+ + gamma-Glutamylcysteine in the cytosol. L-Glutamate:L-cysteine gamma-ligase (ADP-forming) (EC 6.3.2.2), encoded by peg.4234.
- ATP + Glycine + gamma-Glutamylcysteine -> ADP + Phosphate + GSH + H+ in the cytosol. gamma-L-Glutamyl-L-cysteine:glycine ligase (ADP-forming) (EC 6.3.2.3), encoded by peg.469.
- H2O + Cys-Gly <-> Glycine + L-Cysteine in the cytosol. membrane alanyl aminopeptidase (EC 3.4.11.2), encoded by (peg.4953) or (peg.3244) or (peg.2680) or (peg.2680) or (peg.2868) or (peg.4429).